beta-Lactam resistance - Vreelandella venusta Y2
KEGG pathway hhh01501
Organism: Vreelandella venusta Y2 (Prokaryotes > Bacteria > other Gammaproteobacteria > Vreelandella)
Genes are placed on KEGG's reference pathway by orthology. The organism may not use every step.
Only part of this genome's gene assignments is listed here.
Class: Human Diseases > Drug resistance: antimicrobial

## Interactions and regulation (reference wiring, genes placed by orthology)
  Key: -> activation, -| inhibition, => induced expression, =| repressed expression, --- binding, -+- dissociation, ..> indirect effect, -/- lost interaction, ... state change.
  CLM76_04240 [ampC] -| beta-Lactam antibiotics
  beta-Lactam antibiotics -| CLM76_09840 [mrcA]; mrdA; CLM76_16885 [ftsI]; CLM76_12455 [acrB]
  CLM76_08310 [penP]/CLM76_10945 [penP] -| beta-Lactam antibiotics

## Genes
  CLM76_14445: beta-N-acetylhexosaminidase [K01207; EC 3.2.1.52]
  CLM76_04240: class C beta-lactamase [K01467; EC 3.5.2.6]
  CLM76_16885: penicillin-binding protein 2 [K03587; EC 3.4.16.4]
  CLM76_09840: penicillin-binding protein [K05366; EC 2.4.99.28, 3.4.16.4]
  mrdA (CLM76_13900): penicillin-binding protein 2 [K05515; EC 3.4.16.4]
  CLM76_08310: serine hydrolase [K17836; EC 3.5.2.6]
  CLM76_10945: class A beta-lactamase [K17836; EC 3.5.2.6]
  CLM76_12455: AcrB/AcrD/AcrF family protein [K18138]
